Arginine and proline metabolism in an organism or community that the file does not name
Subsystem of HOT1A3_NCBI_EC_numbers_nogap_model_SEED_model (wosnat/HOT1A3-model), a genome-scale metabolic model of an organism or community that the file does not name. It holds 19 reactions and 18 genes.
The model file names no subsystems; reactions are grouped by the subsystem or pathway that their identifiers have in BiGG, VMH, KEGG or MetaCyc, so a group may be only a fragment of its pathway.

1. 4-Guanidinobutanamide amidohydrolase, EC 3.5.1.4
   H2O + 4-Guanidinobutanamide -> NH3 + 4-Guanidinobutanoate  (cytosol_0)
   Genes: ACZ81_RS07900 or ACZ81_RS19175

2. L arginine carboxy lyase agmatine forming, EC 4.1.1.19
   L-Arginine + H+ -> CO2 + Agmatine  (cytosol_0)
   Genes: ACZ81_RS18890

3. succinyl-CoA:L-arginine N2-succinyltransferase, EC 2.3.1.109
   L-Arginine + Succinyl-CoA -> CoA + H+ + N2-Succinyl-L-arginine  (cytosol_0)
   Genes: ACZ81_RS01900 or ACZ81_RS12165

4. N2-succinyl-L-arginine iminohydrolase (decarboxylating), EC 2.6.1.69, 3.5.3.23
   2 H2O + 2 H+ + N2-Succinyl-L-arginine -> CO2 + 2 NH3 + N2-Succinyl-L-ornithine  (cytosol_0)
   Genes: ACZ81_RS08435

5. L-Proline:NADP+ 5-oxidoreductase, EC 1.5.1.2
   NADP + L-Proline <-> NADPH + 2 H+ + 1-Pyrroline-5-carboxylate  (cytosol_0)
   Genes: ACZ81_RS14950

6. L-Proline:NAD+ 5-oxidoreductase, EC 1.5.1.2
   NAD + L-Proline <-> NADH + 2 H+ + 1-Pyrroline-5-carboxylate  (cytosol_0)
   Genes: ACZ81_RS14950

7. N-succinyl-L-glutamate 5-semialdehyde:NAD+ oxidoreductase, EC 1.2.1.-, 1.2.1.71
   H2O + NAD + N-Succinyl-L-glutamate 5-semialdehyde -> NADH + 2 H+ + N-Succinyl-L-glutamate  (cytosol_0)
   Genes: ACZ81_RS01895

8. N-succinyl-L-glutamate amidohydrolase, EC 3.5.1.96
   H2O + N-Succinyl-L-glutamate <-> L-Glutamate + Succinate  (cytosol_0)
   Genes: ACZ81_RS07435

9. ATP:L-glutamate 5-phosphotransferase, EC 2.7.2.11
   ATP + L-Glutamate -> ADP + L-Glutamyl 5-phosphate  (cytosol_0)
   Genes: ACZ81_RS09460 or ACZ81_RS19675

10. L glutamate 5 semialdehyde NADP plus 5 oxidoreductase phosphorylating, EC 1.2.1.41
   NADPH + H+ + L-Glutamyl 5-phosphate -> NADP + Phosphate + L-Glutamate5-semialdehyde  (cytosol_0)
   Genes: ACZ81_RS09465

11. L-glutamate 5-semialdehyde dehydratase (spontaneous)
   L-Glutamate5-semialdehyde -> H2O + H+ + 1-Pyrroline-5-carboxylate  (cytosol_0)
   Genes: unknown gene

12. L-Glutamate 5-semialdehyde:NAD+ oxidoreductase, EC 1.2.1.88, 1.5.1.12
   H2O + NAD + L-Glutamate5-semialdehyde -> NADH + L-Glutamate + 2 H+  (cytosol_0)
   Genes: ACZ81_RS02780

13. Acetyl-CoA:L-glutamate N-acetyltransferase, EC 2.3.1.1
   Acetyl-CoA + L-Glutamate -> CoA + H+ + N-Acetyl-L-glutamate  (cytosol_0)
   Genes: ACZ81_RS02035

14. ATP:N-acetyl-L-glutamate 5-phosphotransferase, EC 2.7.2.8
   ATP + N-Acetyl-L-glutamate <-> ADP + n-acetylglutamyl-phosphate  (cytosol_0)
   Genes: ACZ81_RS02055

15. N acetyl L glutamate 5 semialdehyde NADP plus 5 oxidoreductase phosphrylating, EC 1.2.1.38
   NADPH + H+ + n-acetylglutamyl-phosphate -> NADP + Phosphate + 2-Acetamido-5-oxopentanoate  (cytosol_0)
   Genes: ACZ81_RS02060

16. trans-4-Hydroxy-L-proline:NADP+ 5-oxidoreductase, EC 1.5.1.2
   NADP + trans-4-Hydroxy-L-proline <-> NADPH + 2 H+ + 3-Hydroxy-L-1-pyrroline-5-carboxylate  (cytosol_0)
   Genes: ACZ81_RS14950

17. trans-4-Hydroxy-L-proline:NAD+ 5-oxidoreductase, EC 1.5.1.2
   NAD + trans-4-Hydroxy-L-proline <-> NADH + 2 H+ + 3-Hydroxy-L-1-pyrroline-5-carboxylate  (cytosol_0)
   Genes: ACZ81_RS14950

18. Carbamoyl-phosphate:L-ornithine carbamoyltransferase, EC 2.1.3.3
   Ornithine + Carbamoylphosphate -> Phosphate + H+ + Citrulline  (cytosol_0)
   Genes: ACZ81_RS02050

19. carboxyspermidine carboxy-lyase (spermidine-forming), EC 4.1.1.-, 4.1.1.96
   H+ + (2S)-2-amino-5-[(3-aminopropyl)amino]pentanoate -> CO2 + Spermidine  (cytosol_0)
   Genes: ACZ81_RS15200